One subsystem of Path2Models BMID000000140598, a genome-scale metabolic model of Natranaerobius thermophilus (strain ATCC BAA-1301 / DSM 18059 / JW/NM-WN-LF): 14 reactions and 25 genes.
The model assigns no subsystems; reactions are grouped by the KEGG pathway of their KEGG reaction, so a group may be only a fragment of its pathway. Arrows are two-way because the pipeline did not curate directions.

- ATP + L-aspartate(1-) <-> 4-phosphonato-L-aspartic acid(2-) + ADP in the intracellular. ATP:L-aspartate 4-phosphotransferase (EC 2.7.2.4), encoded by Nther_1458 or MetaCyc_GHRL_1494_MONOMER.
- H(+) + 4-phosphonato-L-aspartic acid(2-) + NADPH <-> L-aspartate 4-semialdehyde + NADP(+) + phosphate in the intracellular. L-Aspartate-4-semialdehyde:NADP+ oxidoreductase (phosphorylating) (EC 1.2.1.11), encoded by Nther_0670 or Nther_1273 or MetaCyc_GHRL_696_MONOMER or MetaCyc_GHRL_1308_MONOMER.
- H(+) + NADH(2-) + L-aspartate 4-semialdehyde <-> L-homoserine zwitterion + NAD(+) in the intracellular. L-Homoserine:NAD+ oxidoreductase (EC 1.1.1.3), encoded by Nther_0669.
- H(+) + L-aspartate 4-semialdehyde + NADPH <-> L-homoserine zwitterion + NADP(+) in the intracellular. L-homoserine:NADP+ oxidoreductase (EC 1.1.1.3), encoded by Nther_0669 or MetaCyc_GHRL_695_MONOMER.
- H(+) + NADPH + (S)-2,3-dihydrodipicolinate <-> (S)-2,3,4,5-tetrahydrodipicolinate(2-) + NADP(+) in the intracellular. 2,3,4,5-Tetrahydrodipicolinate:NADP+ oxidoreductase (EC 1.3.1.26), encoded by Nther_1166.
- H(+) + H2O + (S)-2,3,4,5-tetrahydrodipicolinate(2-) + L-glutamate <-> 2-oxoglutarate + (2S,6S)-2,6-diaminopimelic acid dizwitterion in the intracellular. LL-2,6-diaminoheptanedioate:2-oxoglutarate aminotransferase (EC 2.6.1.83), encoded by Nther_1272.
- (2S,6S)-2,6-diaminopimelic acid dizwitterion <-> meso-2,6-diaminopimelic acid dizwitterion in the intracellular. LL-2,6-Diaminoheptanedioate 2-epimerase (EC 5.1.1.7), encoded by Nther_1913 or MetaCyc_GHRL_1962_MONOMER.
- H(+) + meso-2,6-diaminopimelic acid dizwitterion <-> CO(2) + L-lysinium(1+) in the intracellular. meso-2,6-diaminoheptanedioate carboxy-lyase (L-lysine-forming) (EC 4.1.1.20), encoded by Nther_1914 or MetaCyc_GHRL_1963_MONOMER.
- H(+) + UDP-N-acetylmuramoyl-L-alanyl-D-gamma-glutamyl-meso-2,6-diaminoheptanedioate(4-) + ADP + phosphate <-> ATP + meso-2,6-diaminopimelic acid dizwitterion + UDP-N-acetylmuramoyl-L-alanyl-D-glutamate(4-) in the intracellular. UDP-N-acetylmuramoyl-L-alanyl-D-glutamate:(L)-meso-2,6-diaminoheptanedioate gamma-ligase (ADP-forming) (EC 6.3.2.13), encoded by Nther_0040 or Nther_1299 or Nther_1603 or MetaCyc_GHRL_51_MONOMER or MetaCyc_GHRL_1335_MONOMER or MetaCyc_GHRL_1639_MONOMER.
- succinate(2-) + (2S,6S)-2,6-diaminopimelic acid dizwitterion <-> N-(3-carboxylatopropionyl)-LL-2,6-diaminopimelate(2-) + H2O in the intracellular. N-Succinyl-LL-2,6-diaminoheptanedioate amidohydrolase (EC 3.5.1.18), encoded by MetaCyc_GHRL_1898_MONOMER.
- H(+) + NADH(2-) + (S)-2,3-dihydrodipicolinate <-> (S)-2,3,4,5-tetrahydrodipicolinate(2-) + NAD(+) in the intracellular. 2,3,4,5-Tetrahydrodipicolinate:NAD+ oxidoreductase (EC 1.3.1.26), encoded by Nther_1166.
- H(+) + H2O + (S)-2,3,4,5-tetrahydrodipicolinate(2-) <-> (S)-2-amino-6-oxopimelate in the intracellular. R04336 (EC 3.5.99.-), no gene assigned.
- pyruvate + L-aspartate 4-semialdehyde <-> H(+) + H2O + (4S)-4-hydroxy-2,3,4,5-tetrahydro-(2S)-dipicolinate in the intracellular. L-aspartate-4-semialdehyde hydro-lyase [adding pyruvate and cyclizing; (2S,4S)-4-hydroxy-2,3,4,5-tetrahydrodipicolinate-forming] (EC 4.3.3.-, 4.3.3.7), encoded by Nther_1459 or MetaCyc_GHRL_1495_MONOMER.
- H(+) + UDP-N-acetylmuramoyl-L-alanyl-D-glutamyl-6-carboxy-L-lysyl-D-alanyl-D-alanine + ADP + phosphate <-> UDP-N-acetylmuramoyl-L-alanyl-D-gamma-glutamyl-meso-2,6-diaminoheptanedioate(4-) + ATP + D-alanyl-D-alanine in the intracellular. UDP-N-acetylmuramoyl-L-alanyl-D-glutamyl-meso-2,6-diaminoheptanedioate:D-alanyl-D-alanine ligase(ADP-forming) (EC 6.3.2.10, 6.3.2.15), encoded by Nther_1300 or MetaCyc_GHRL_1336_MONOMER.

Subsystem: Lysine biosynthesis